AGORA 1.03 Corynebacterium ulcerans 809: Pentose and glucuronate interconversions
Organism: Corynebacterium ulcerans 809
7 reactions and 6 genes.

- L-arabinitol + NADP+ ⇌ L-arabinose + H+ + NADPH in the cytosol. L-arabinitol:NADP oxidoreductase, encoded by g.3796.peg.1219.
- L-arabinose ⇌ L-Ribulose in the cytosol. L-arabinose isomerase (EC 5.3.1.4, 5.3.1.5), encoded by g.3796.peg.1312.
- D-ribose ⇌ D-ribulose in the cytosol. D ribose aldose ketose isomerase, encoded by g.3796.peg.1420.
- L-Ribulose 5-phosphate ⇌ L-Xylulose 5-phosphate in the cytosol. L-ribulose-5-phosphate 3-epimerase, encoded by 945711.3.peg.1268.
- L-Ribulose 5-phosphate ⇌ D-xylulose 5-phosphate(2-) in the cytosol. L-ribulose-phosphate 4-epimerase (EC 5.1.3.4), no gene assigned.
- H2O + 2 NAD+ + UDPglucose ⇌ 3 H+ + 2 NADH + UDP-D-glucuronate in the cytosol. UDPglucoseNAD+ oxidoreductase, encoded by g.3796.peg.1457.
- aldehydo-D-xylose ⇌ D-xylulose in the cytosol. xylose isomerase (EC 5.3.1.5), encoded by g.3796.peg.1072.

Genes: g.3796.peg.1219, g.3796.peg.1312, g.3796.peg.1420, 945711.3.peg.1268, g.3796.peg.1457, g.3796.peg.1072